Pathway: Biosynthesis of secondary metabolites - Cyclobacterium xiamenense (part 2 of 2)
KEGG pathway cxi01110
Organism: Cyclobacterium xiamenense (Prokaryotes > Bacteria > Bacteroidota > Cyclobacterium)
The steps and any description are KEGG's general ones. This genome's genes are matched to them by orthology.
Only part of this genome's gene assignments is listed here.

Further reactions
  L-Methionine <=> S-Adenosyl-L-methionine. Orthophosphate + Diphosphate + S-Adenosyl-L-methionine <=> ATP + L-Methionine + H2O (R00177, EC 2.5.1.6). Catalysed by S-adenosylmethionine synthetase: metK (ABWH99_01925).
  Phosphoenolpyruvate + D-Erythrose 4-phosphate <=> 2-Dehydro-3-deoxy-D-arabino-heptonate 7-phosphate. Phosphoenolpyruvate + D-Erythrose 4-phosphate + H2O <=> 2-Dehydro-3-deoxy-D-arabino-heptonate 7-phosphate + Orthophosphate (R01826, EC 2.5.1.54). Catalysed by 3-deoxy-7-phosphoheptulonate synthase: aroF (ABWH99_19670).
  Shikimate <=> Shikimate 3-phosphate. ATP + Shikimate <=> ADP + Shikimate 3-phosphate (R02412, EC 2.7.1.71). Catalysed by shikimate kinase: ABWH99_21945.
  5-O-(1-Carboxyvinyl)-3-phosphoshikimate <=> Chorismate. 5-O-(1-Carboxyvinyl)-3-phosphoshikimate <=> Chorismate + Orthophosphate (R01714, EC 4.2.3.5). Catalysed by chorismate synthase: aroC (ABWH99_03710).
  Citrate <=> cis-Aconitate. Citrate <=> cis-Aconitate + H2O (R01325, EC 4.2.1.3). Catalysed by aconitate hydratase A / 2-methylisocitrate dehydratase: ABWH99_17020, acnA (ABWH99_17715).
  cis-Aconitate <=> Isocitrate. Isocitrate <=> cis-Aconitate + H2O (R01900, EC 4.2.1.3). Catalysed by aconitate hydratase A / 2-methylisocitrate dehydratase: ABWH99_17020, acnA.
  (S)-Malate <=> Oxaloacetate. (S)-Malate + NAD+ <=> Oxaloacetate + NADH + H+ (R00342, EC 1.1.1.37). Catalysed by malate dehydrogenase: mdh (ABWH99_22760).
  1-Hydroxy-1,2-dihydrolycopene <=> 3,4-Dehydrorhodopin. 1-Hydroxy-1,2-dihydrolycopene + Acceptor <=> 3,4-Dehydrorhodopin + Reduced acceptor (R07520, EC 1.3.99.27). Catalysed by 1-hydroxycarotenoid 3,4-desaturase: crtD (ABWH99_00705).
  Rhodovibrin <=> Hydroxyspirilloxanthin (R07523, EC 1.3.99.27). Catalysed by 1-hydroxycarotenoid 3,4-desaturase: crtD.
  Indoleglycerol phosphate <=> L-Tryptophan. L-Serine + Indoleglycerol phosphate <=> L-Tryptophan + D-Glyceraldehyde 3-phosphate + H2O (R02722, EC 4.2.1.20). Catalysed by tryptophan synthase alpha chain: trpA.
  Phenylpyruvate <=> L-Phenylalanine. L-Phenylalanine + 2-Oxoglutarate <=> Phenylpyruvate + L-Glutamate (R00694, EC 2.6.1.9). Catalysed by histidinol-phosphate aminotransferase: hisC.
  L-Histidine => Hercynine. L-Histidine + 3 S-Adenosyl-L-methionine + H+ <=> Hercynine + 3 S-Adenosyl-L-homocysteine (R01169, EC 2.1.1.44). Catalysed by L-histidine Nalpha-methyltransferase: egtD (ABWH99_03465).
  S-Farnesyl protein <=> Protein C-terminal S-farnesyl-L-cysteine. S-Farnesyl protein + H2O <=> Protein C-terminal S-farnesyl-L-cysteine + Peptide (R09845, EC 3.4.24.84). Catalysed by STE24 endopeptidase: ABWH99_20450.
  Acyl-carrier protein + Malonyl-CoA <=> Malonyl-[acyl-carrier protein]. Malonyl-CoA + Acyl-carrier protein <=> CoA + Malonyl-[acyl-carrier protein] (R01626, EC 2.3.1.39). Catalysed by [acyl-carrier-protein] S-malonyltransferase: fabD (ABWH99_05960).
  Acetyl-CoA <=> Malonyl-CoA. ATP + Acetyl-CoA + HCO3- <=> ADP + Orthophosphate + Malonyl-CoA (R00742, EC 6.4.1.2). Catalysed by acetyl-CoA carboxylase, biotin carboxylase subunit: accC (ABWH99_05540); acetyl-CoA carboxylase carboxyl transferase subunit beta: accD (ABWH99_07690); acetyl-CoA carboxylase biotin carboxyl carrier protein: accB (ABWH99_05545).
  Acetate <=> Acetyl-CoA. ATP + Acetate + CoA <=> AMP + Diphosphate + Acetyl-CoA (R00235, EC 6.2.1.1). Catalysed by acetyl-CoA synthetase: acs (ABWH99_02105).
  Propanoyl-CoA + Acetyl-CoA <=> 2-Methylacetoacetyl-CoA. Propanoyl-CoA + Acetyl-CoA <=> CoA + 2-Methylacetoacetyl-CoA (R00927, EC 2.3.1.16). Catalysed by acetyl-CoA acyltransferase: ABWH99_02270.
  Acetaldehyde <=> Acetate. Acetaldehyde + NADP+ + H2O <=> Acetate + NADPH + H+ (R00711, EC 1.2.1.-). Catalysed by aldehyde dehydrogenase: ABWH99_15245.
  Malonyl-CoA <=> Dodecanoyl-[acyl-carrier protein]. Malonyl-CoA + Acetyl-CoA <=> Dodecanoyl-[acyl-carrier protein] (R11671). Catalysed by [acyl-carrier-protein] S-malonyltransferase: fabD.
  Oxaloacetate <=> Phosphoenolpyruvate. ATP + Oxaloacetate <=> ADP + Phosphoenolpyruvate + CO2 (R00341, EC 4.1.1.49). Catalysed by phosphoenolpyruvate carboxykinase (ATP): pckA (ABWH99_11205).
  Pyruvate <=> Acetyl-CoA. Pyruvate + CoA + NAD+ <=> Acetyl-CoA + CO2 + NADH + H+ (R00209, EC 1.2.1.104). Catalysed by pyruvate dehydrogenase E1 component subunit alpha: pdhA (ABWH99_23105); dihydrolipoyl dehydrogenase: lpdA.
  Sinapyl alcohol <=> Syringyl lignin (R03919, EC 1.11.1.21). Catalysed by catalase-peroxidase: katG (ABWH99_00340).
  L-Tyrosine <=> 3-(4-Hydroxyphenyl)pyruvate. L-Tyrosine + 2-Oxoglutarate <=> 3-(4-Hydroxyphenyl)pyruvate + L-Glutamate (R00734, EC 2.6.1.9). Catalysed by histidinol-phosphate aminotransferase: hisC.
  Coniferyl alcohol <=> Guaiacyl lignin (R02596, EC 1.11.1.21). Catalysed by catalase-peroxidase: katG.
  4-Coumaryl alcohol <=> p-Hydroxyphenyl lignin (R04007, EC 1.11.1.21). Catalysed by catalase-peroxidase: katG.
  Chloroxanthin <=> Demethylspheroidene (R07534, EC 1.3.99.27). Catalysed by 1-hydroxycarotenoid 3,4-desaturase: crtD.
  Dimethylallyl diphosphate <=> tRNA containing 6-isopentenyladenosine. Dimethylallyl diphosphate + tRNA adenine <=> Diphosphate + tRNA containing 6-isopentenyladenosine (R01122, EC 2.5.1.75). Catalysed by tRNA dimethylallyltransferase: miaA (ABWH99_20755).
  2-Oxoglutarate <=> Succinyl-CoA. 2-Oxoglutarate + CoA + NAD+ <=> Succinyl-CoA + CO2 + NADH + H+ (R08549, EC 1.2.1.105). Catalysed by dihydrolipoyl dehydrogenase: lpdA.
  L-Glutamate <=> 2-Oxoglutarate. 2 L-Glutamate + NADP+ <=> L-Glutamine + 2-Oxoglutarate + NADPH + H+ (R00114, EC 1.4.1.13). Catalysed by glutamate synthase (NADPH) large chain: gltB (ABWH99_02630).
  L-Glutamate <=> L-Glutamyl 5-phosphate. ATP + L-Glutamate <=> ADP + L-Glutamyl 5-phosphate (R00239, EC 2.7.2.11). Catalysed by glutamate 5-kinase: proB (ABWH99_17915).
  N-Acetyl-L-glutamate <=> N-Acetyl-L-glutamate 5-phosphate. ATP + N-Acetyl-L-glutamate <=> ADP + N-Acetyl-L-glutamate 5-phosphate (R02649, EC 2.7.2.8). Catalysed by acetylglutamate kinase: argB (ABWH99_14205), argB (ABWH99_15420).
  Uroporphyrinogen I <=> Coproporphyrinogen I. Uroporphyrinogen I <=> Coproporphyrinogen I + 4 CO2 (R04972, EC 4.1.1.37). Catalysed by uroporphyrinogen decarboxylase: hemE.
  Heme <=> Heme O. Heme + H2O + trans,trans-Farnesyl diphosphate <=> Heme O + Diphosphate (R07411, EC 2.5.1.141). Catalysed by heme o synthase: cyoE (ABWH99_23365).
  Heme O <=> Heme A. Heme O + H2O + 2 Acceptor <=> Heme A + 2 Reduced acceptor (R07412, EC 1.17.99.9). Catalysed by heme a synthase: ABWH99_23370.
  3-Phospho-D-glycerate <=> 3-Phosphonooxypyruvate. 3-Phospho-D-glycerate + NAD+ <=> 3-Phosphonooxypyruvate + NADH + H+ (R01513, EC 1.1.1.95). Catalysed by D-3-phosphoglycerate dehydrogenase / 2-oxoglutarate reductase: ABWH99_05140, serA (ABWH99_19880).
  O-Phospho-L-serine <=> 3-Phosphonooxypyruvate. O-Phospho-L-serine + 2-Oxoglutarate <=> 3-Phosphonooxypyruvate + L-Glutamate (R04173, EC 2.6.1.52). Catalysed by phosphoserine aminotransferase: ABWH99_02860.
  L-Homocysteine <=> L-Methionine. 5-Methyltetrahydrofolate + L-Homocysteine <=> Tetrahydrofolate + L-Methionine (R00946, EC 2.1.1.13). Catalysed by 5-methyltetrahydrofolate--homocysteine methyltransferase: metH (ABWH99_17220).
  2-(2'-Methylthio)ethylmalic acid <=> 3-(2'-Methylthio)ethylmalic acid (R08620, EC 4.2.1.170). Catalysed by 3-isopropylmalate/(R)-2-methylmalate dehydratase large subunit: leuC.
  2-Oxo-5-methylthiopentanoic acid <=> Homomethionine. 2-Oxo-5-methylthiopentanoic acid + L-Amino acid <=> Homomethionine + 2-Oxo acid (R08622, EC 2.6.1.-). Catalysed by branched-chain amino acid aminotransferase: ABWH99_13575, ABWH99_17825.
  D-Glycerate <=> 2-Phospho-D-glycerate. D-Glycerate + ATP <=> 2-Phospho-D-glycerate + ADP (R08572, EC 2.7.1.165). Catalysed by glycerate 2-kinase: ABWH99_17905.
  2-Phospho-D-glycerate <=> Phosphoenolpyruvate. 2-Phospho-D-glycerate <=> Phosphoenolpyruvate + H2O (R00658, EC 4.2.1.11). Catalysed by enolase 1/2/3: eno (ABWH99_21445).
  2-Phospho-D-glycerate <=> 3-Phospho-D-glycerate (R01518, EC 5.4.2.12). Catalysed by 2,3-bisphosphoglycerate-independent phosphoglycerate mutase: gpmI (ABWH99_04540).
  Ammonia <=> L-Glutamine. L-Glutamine + H2O <=> L-Glutamate + Ammonia (R00256, EC 3.5.1.2, 6.3.5.5). Catalysed by glutaminase: ABWH99_22415; carbamoyl-phosphate synthase small subunit: carA.
  L-Proline <=> (S)-1-Pyrroline-5-carboxylate. L-Proline + NAD+ <=> (S)-1-Pyrroline-5-carboxylate + NADH + H+ (R01248, EC 1.5.1.2). Catalysed by pyrroline-5-carboxylate reductase: proC (ABWH99_10080).
  L-Proline <=> (S)-1-Pyrroline-5-carboxylate. L-Proline + NADP+ <=> (S)-1-Pyrroline-5-carboxylate + NADPH + H+ (R01251, EC 1.5.1.2). Catalysed by pyrroline-5-carboxylate reductase: proC.
  ATP + Glycerol <=> ADP + sn-Glycerol 3-phosphate (R00847, EC 2.7.1.30). Catalysed by glycerol kinase: glpK (ABWH99_22735).
  CDP-diacylglycerol <=> Phosphatidylserine. CDP-diacylglycerol + L-Serine <=> CMP + Phosphatidylserine (R01800, EC 2.7.8.8). Catalysed by CDP-diacylglycerol---serine O-phosphatidyltransferase: pssA (ABWH99_08700).
  Phosphatidate <=> 1-Acyl-sn-glycerol 3-phosphate. Phosphatidate + CoA <=> 1-Acyl-sn-glycerol 3-phosphate + Acyl-CoA (R02241, EC 2.3.1.51). Catalysed by 1-acyl-sn-glycerol-3-phosphate acyltransferase: ABWH99_05485.
  ADP <=> ATP. ATP + NDP <=> ADP + Nucleoside triphosphate (R00331, EC 2.7.4.6). Catalysed by nucleoside-diphosphate kinase: ABWH99_01140.
  L-Ornithine <=> L-Glutamate 5-semialdehyde. L-Ornithine + 2-Oxoglutarate <=> L-Glutamate 5-semialdehyde + L-Glutamate (R00667, EC 2.6.1.13). Catalysed by ornithine--oxo-acid transaminase: rocD (ABWH99_21210).
  N-Acetyl-L-glutamate 5-semialdehyde <=> N-Acetyl-L-glutamate 5-phosphate. N-Acetyl-L-glutamate 5-semialdehyde + Orthophosphate + NADP+ <=> N-Acetyl-L-glutamate 5-phosphate + NADPH + H+ (R03443, EC 1.2.1.38). Catalysed by N-acetyl-gamma-glutamyl-phosphate reductase: argC (ABWH99_14190), argC (ABWH99_15410).
  D-Ribulose 5-phosphate <=> D-Xylulose 5-phosphate (R01529, EC 5.1.3.1). Catalysed by ribulose-phosphate 3-epimerase: rpe (ABWH99_12985).
  D-Fructose 6-phosphate <=> D-Fructose 1,6-bisphosphate. ATP + D-Fructose 6-phosphate <=> ADP + D-Fructose 1,6-bisphosphate (R00756, EC 2.7.1.11). Catalysed by 6-phosphofructokinase 1: pfkA (ABWH99_10495), pfkA (ABWH99_20745).
  D-Fructose 1,6-bisphosphate <=> Glycerone phosphate + D-Glyceraldehyde 3-phosphate (R01068, EC 4.1.2.13). Catalysed by fructose-bisphosphate aldolase, class II: fbaA (ABWH99_18710).
  D-Glyceraldehyde 3-phosphate <=> Glycerone phosphate (R01015, EC 5.3.1.1). Catalysed by triosephosphate isomerase (TIM): tpiA (ABWH99_00640).
  D-Glyceraldehyde 3-phosphate <=> 3-Phospho-D-glyceroyl phosphate. D-Glyceraldehyde 3-phosphate + Orthophosphate + NAD+ <=> 3-Phospho-D-glyceroyl phosphate + NADH + H+ (R01061, EC 1.2.1.12). Catalysed by glyceraldehyde 3-phosphate dehydrogenase (phosphorylating): gap (ABWH99_01960), gap (ABWH99_14585).
  D-Glyceraldehyde 3-phosphate + D-Fructose 6-phosphate <=> D-Erythrose 4-phosphate + D-Xylulose 5-phosphate. D-Fructose 6-phosphate + D-Glyceraldehyde 3-phosphate <=> D-Erythrose 4-phosphate + D-Xylulose 5-phosphate (R01067, EC 2.2.1.1). Catalysed by transketolase: ABWH99_11160.
  D-Glyceraldehyde 3-phosphate + Sedoheptulose 7-phosphate <=> D-Xylulose 5-phosphate + D-Ribose 5-phosphate. Sedoheptulose 7-phosphate + D-Glyceraldehyde 3-phosphate <=> D-Ribose 5-phosphate + D-Xylulose 5-phosphate (R01641, EC 2.2.1.1). Catalysed by transketolase: ABWH99_11160.
  D-Ribose 5-phosphate <=> D-Ribulose 5-phosphate (R01056, EC 5.3.1.6). Catalysed by ribose 5-phosphate isomerase B: rpiB (ABWH99_04660).
  D-Glyceraldehyde 3-phosphate + Sedoheptulose 7-phosphate <=> D-Erythrose 4-phosphate + D-Fructose 6-phosphate. Sedoheptulose 7-phosphate + D-Glyceraldehyde 3-phosphate <=> D-Erythrose 4-phosphate + D-Fructose 6-phosphate (R08575, EC 2.2.1.2). Catalysed by transaldolase: fsa (ABWH99_17525).
  D-Fructose 6-phosphate <=> D-Fructose 1,6-bisphosphate. D-Fructose 1,6-bisphosphate + H2O <=> D-Fructose 6-phosphate + Orthophosphate (R00762, EC 3.1.3.11). Catalysed by fructose-1,6-bisphosphatase I: fbp (ABWH99_03155).
  2-Oxoadipate <=> Glutaryl-CoA. 2-Oxoadipate + CoA + NAD+ <=> Glutaryl-CoA + CO2 + NADH + H+ (R01933, EC 1.2.1.-). Catalysed by dihydrolipoyl dehydrogenase: lpdA.
  Indole <=> L-Tryptophan. L-Serine + Indole <=> L-Tryptophan + H2O (R00674, EC 4.2.1.20). Catalysed by tryptophan synthase alpha chain: trpA.
  Agmatine <=> N-Carbamoylputrescine. Agmatine + H2O <=> N-Carbamoylputrescine + Ammonia (R01416, EC 3.5.3.12). Catalysed by agmatine deiminase: ABWH99_17490.
  Isocitrate <=> Oxalosuccinate. Isocitrate + NADP+ <=> Oxalosuccinate + NADPH + H+ (R01899, EC 1.1.1.42). Catalysed by isocitrate dehydrogenase: ABWH99_16930.
  Oxalosuccinate <=> 2-Oxoglutarate. Oxalosuccinate <=> 2-Oxoglutarate + CO2 (R00268, EC 1.1.1.42). Catalysed by isocitrate dehydrogenase: ABWH99_16930.
  (S)-Malate <=> Fumarate. (S)-Malate <=> Fumarate + H2O (R01082, EC 4.2.1.2). Catalysed by fumarate hydratase, class II: fumC (ABWH99_05010).
  alpha-D-Glucose 6-phosphate <=> beta-D-Glucose 6-phosphate (R02739, EC 5.3.1.9). Catalysed by glucose-6-phosphate isomerase: pgi (ABWH99_09480).
  alpha-D-Glucose 6-phosphate <=> beta-D-Fructose 6-phosphate (R02740, EC 5.3.1.9). Catalysed by glucose-6-phosphate isomerase: pgi.
  alpha-D-Glucose 6-phosphate <=> D-Fructose 6-phosphate (R13199, EC 5.3.1.9). Catalysed by glucose-6-phosphate isomerase: pgi.
  D-Glucose 6-phosphate <=> D-Fructose 6-phosphate (R00771, EC 5.3.1.9). Catalysed by glucose-6-phosphate isomerase: pgi.
  L-Homoserine <=> O-Succinyl-L-homoserine. Succinyl-CoA + L-Homoserine <=> CoA + O-Succinyl-L-homoserine (R01777, EC 2.3.1.46). Catalysed by homoserine O-acetyltransferase/O-succinyltransferase: metX (ABWH99_14145).
  Succinate <=> Succinyl-CoA. ATP + Succinate + CoA <=> ADP + Orthophosphate + Succinyl-CoA (R00405, EC 6.2.1.5). Catalysed by succinyl-CoA synthetase alpha subunit: sucD (ABWH99_16815); succinyl-CoA synthetase beta subunit: sucC (ABWH99_14540).
  L-Threonine <=> Glycine. L-Threonine <=> Glycine + Acetaldehyde (R00751, EC 4.1.2.48). Catalysed by threonine aldolase: ABWH99_16725.
  Fe-coproporphyrin III <=> Coproporphyrin III. Fe-coproporphyrin III + 2 H+ <=> Coproporphyrin III + Fe2+ (R11329, EC 4.99.1.9). Catalysed by protoporphyrin/coproporphyrin ferrochelatase: hemH.
  Aminofructose 6-phosphate <=> Iminoerythrose 4-phosphate. Aminofructose 6-phosphate + D-Ribose 5-phosphate <=> Iminoerythrose 4-phosphate + Sedoheptulose 7-phosphate (R06590, EC 2.2.1.1). Catalysed by transketolase: ABWH99_11160.
  IMP <=> 1-(5'-Phosphoribosyl)-5-formamido-4-imidazolecarboxamide. IMP + H2O <=> 1-(5'-Phosphoribosyl)-5-formamido-4-imidazolecarboxamide (R01127, EC 3.5.4.10). Catalysed by phosphoribosylaminoimidazolecarboxamide formyltransferase / IMP cyclohydrolase: purH (ABWH99_22700).
  IMP <=> Xanthosine 5'-phosphate. IMP + NAD+ + H2O <=> Xanthosine 5'-phosphate + NADH + H+ (R01130, EC 1.1.1.205). Catalysed by IMP dehydrogenase: guaB (ABWH99_01115).
  Xanthosine 5'-phosphate <=> Xanthine. Xanthosine 5'-phosphate + Diphosphate <=> Xanthine + 5-Phospho-alpha-D-ribose 1-diphosphate (R02142, EC 2.4.2.8). Catalysed by hypoxanthine phosphoribosyltransferase: hpt (ABWH99_04805).
  Xanthosine 5'-phosphate <=> Xanthosine. Xanthosine 5'-phosphate + H2O <=> Xanthosine + Orthophosphate (R02719, EC 3.1.3.5). Catalysed by 5'/3'-nucleotidase: surE (ABWH99_18395).
  L-Asparagine <=> L-Aspartate. ATP + L-Aspartate + Ammonia <=> AMP + Diphosphate + L-Asparagine (R00483, EC 6.3.1.1). Catalysed by aspartate--ammonia ligase: asnA (ABWH99_08040).
  Sulfate <=> Adenylyl sulfate. ATP + Sulfate <=> Diphosphate + Adenylyl sulfate (R00529, EC 2.7.7.4). Catalysed by sulfate adenylyltransferase subunit 2: cysD (ABWH99_16280).
  L-Asparagine <=> L-Aspartate. ATP + L-Aspartate + L-Glutamine + H2O <=> AMP + Diphosphate + L-Asparagine + L-Glutamate (R00578, EC 6.3.5.4). Catalysed by asparagine synthase (glutamine-hydrolysing): asnB (ABWH99_07235), asnB (ABWH99_23245).
  L-Leucine <=> 4-Methyl-2-oxopentanoate. L-Leucine + 2-Oxoglutarate <=> 4-Methyl-2-oxopentanoate + L-Glutamate (R01090, EC 2.6.1.42). Catalysed by branched-chain amino acid aminotransferase: ABWH99_13575, ABWH99_17825.
  alpha-D-Glucose <=> beta-D-Glucose (R01602, EC 5.1.3.3). Catalysed by aldose 1-epimerase: ABWH99_14455.
  beta-D-Glucose <=> beta-D-Glucose 6-phosphate. Polyphosphate + beta-D-Glucose <=> Polyphosphate + beta-D-Glucose 6-phosphate (R02187, EC 2.7.1.63). Catalysed by polyphosphate glucokinase: ppgK (ABWH99_08155).
  alpha-D-Glucose <=> alpha-D-Glucose 6-phosphate. Polyphosphate + alpha-D-Glucose <=> Polyphosphate + alpha-D-Glucose 6-phosphate (R02189, EC 2.7.1.63). Catalysed by polyphosphate glucokinase: ppgK.
  Bilirubin beta-diglucuronide <=> D-Urobilinogen. Bilirubin beta-diglucuronide + 2 H2O + 3 Reduced acceptor <=> D-Urobilinogen + 2 D-Glucuronate + 3 Acceptor (R04979, EC 3.2.1.31). Catalysed by beta-glucuronidase: uidA (ABWH99_02740).
  5-Phosphoribosylamine <=> 5'-Phosphoribosylglycinamide. ATP + 5-Phosphoribosylamine + Glycine <=> ADP + Orthophosphate + 5'-Phosphoribosylglycinamide (R04144, EC 6.3.4.13). Catalysed by phosphoribosylamine---glycine ligase: purD (ABWH99_07645).
  5'-Phosphoribosylglycinamide <=> 5'-Phosphoribosyl-N-formylglycinamide. 10-Formyltetrahydrofolate + 5'-Phosphoribosylglycinamide <=> Tetrahydrofolate + 5'-Phosphoribosyl-N-formylglycinamide (R04325, EC 2.1.2.2). Catalysed by phosphoribosylglycinamide formyltransferase 1: purN (ABWH99_22695).
  5'-Phosphoribosyl-N-formylglycinamide <=> 2-(Formamido)-N1-(5'-phosphoribosyl)acetamidine. ATP + 5'-Phosphoribosyl-N-formylglycinamide + L-Glutamine + H2O <=> ADP + Orthophosphate + 2-(Formamido)-N1-(5'-phosphoribosyl)acetamidine + L-Glutamate (R04463, EC 6.3.5.3). Catalysed by phosphoribosylformylglycinamidine synthase: purL (ABWH99_18940).
  5-Carboxyamino-1-(5-phospho-D-ribosyl)imidazole <=> 1-(5-Phospho-D-ribosyl)-5-amino-4-imidazolecarboxylate (R07405, EC 5.4.99.18). Catalysed by 5-(carboxyamino)imidazole ribonucleotide mutase: purE (ABWH99_01365).
  1-(5'-Phosphoribosyl)-5-amino-4-(N-succinocarboxamide)-imidazole <=> 1-(5'-Phosphoribosyl)-5-amino-4-imidazolecarboxamide. 1-(5'-Phosphoribosyl)-5-amino-4-(N-succinocarboxamide)-imidazole <=> Fumarate + 1-(5'-Phosphoribosyl)-5-amino-4-imidazolecarboxamide (R04559, EC 4.3.2.2). Catalysed by adenylosuccinate lyase: purB (ABWH99_21180).
  1-(5'-Phosphoribosyl)-5-amino-4-imidazolecarboxamide <=> 1-(5'-Phosphoribosyl)-5-formamido-4-imidazolecarboxamide. 10-Formyltetrahydrofolate + 1-(5'-Phosphoribosyl)-5-amino-4-imidazolecarboxamide <=> Tetrahydrofolate + 1-(5'-Phosphoribosyl)-5-formamido-4-imidazolecarboxamide (R04560, EC 2.1.2.3). Catalysed by phosphoribosylaminoimidazolecarboxamide formyltransferase / IMP cyclohydrolase: purH.
  Enzyme N6-(dihydrolipoyl)lysine + NAD+ <=> Enzyme N6-(lipoyl)lysine + NADH + H+ (R07618, EC 1.8.1.4). Catalysed by dihydrolipoyl dehydrogenase: lpdA.

Modules complete in this genome
  Lysine biosynthesis, DAP aminotransferase pathway, aspartate => lysine (M00527)
  Histidine biosynthesis, PRPP => histidine (M00026)
  Pantothenate biosynthesis, valine/L-aspartate => pantothenate (M00119)
  Heme biosynthesis, plants and bacteria, glutamate => heme (M00121)
  Leucine biosynthesis, 2-oxoisovalerate => 2-oxoisocaproate (M00432)
  dTDP-L-Rha biosynthesis, Glc-1P => dTDP-L-Rha (M00793)
